One subsystem of GCA_013304445.1 (dienerlab/2026_strain_course), a genome-scale metabolic model of an organism or community that the file does not name: 114 reactions and 6 genes.

1. Butanoate:CoA ligase (AMP-forming), EC 6.2.1.2, 6.2.1.3
   ATP + CoA + Butyrate => PPi + H+ + AMP + Butyryl-CoA  (cytosol)

2. Palmitate:CoA ligase (AMP-forming), EC 6.2.1.2, 6.2.1.3
   ATP + CoA + Palmitate => PPi + H+ + AMP + Palmitoyl-CoA  (cytosol)

3. FACOAL140(ISO), EC 6.2.1.2, 6.2.1.3
   ATP + CoA + fa1 => PPi + AMP + fa1coa  (cytosol)

4. FACOAL150(anteiso), EC 6.2.1.2, 6.2.1.3
   ATP + CoA + fa4 => PPi + AMP + fa4coa  (cytosol)

5. FACOAL150(ISO), EC 6.2.1.2, 6.2.1.3
   ATP + CoA + fa3 => PPi + AMP + fa3coa  (cytosol)

6. FACOAL160(ISO), EC 6.2.1.2, 6.2.1.3
   ATP + CoA + fa6 => PPi + AMP + fa6coa  (cytosol)

7. FACOAL170(anteiso), EC 6.2.1.2, 6.2.1.3
   ATP + CoA + fa12 => PPi + AMP + fa12coa  (cytosol)

8. FACOAL170(ISO), EC 6.2.1.2, 6.2.1.3
   ATP + CoA + fa11 => PPi + AMP + fa11coa  (cytosol)

9. Dodecanoyl-[acyl-carrier protein]:malonyl-CoA C-acyltransferase(decarboxylating, oxoacyl- and enoyl-reducing), EC 1.3.1.9
   H+ + NADH + (2E)-Dodecenoyl-[acp] => NAD + Dodecanoyl-ACP  (cytosol)
   Genes: JAAITA010000001_1_267 or JAAITA010000004_1_145

10. dodecanoyl-[acyl-carrier-protein]:malonyl-[acyl-carrier-protein] C-acyltransferase (decarboxylating), EC 2.3.1.179, 2.3.1.41
   H+ + Dodecanoyl-ACP + Malonyl-acyl-carrierprotein- => CO2 + 3-oxotetradecanoyl-acp + ACP  (cytosol)
   Genes: JAAITA010000001_1_273 or JAAITA010000001_1_295 or JAAITA010000004_1_145

11. (3R)-3-Hydroxytetradecanoyl-[acyl-carrier-protein]:NADP+ oxidoreductase, EC 2.3.1.85, 2.3.1.86
   NADP + HMA <=> H+ + NADPH + 3-oxotetradecanoyl-acp  (cytosol)
   Genes: JAAITA010000004_1_145

12. Dodecanoyl-[acyl-carrier-protein] hydrolase, EC 3.1.2.21
   H2O + Dodecanoyl-ACP => H+ + ACP + ddca  (cytosol)
   Genes: JAAITA010000001_1_204 or JAAITA010000001_1_286

13. acyl-coenzyme A ligase, EC 6.2.1.2, 6.2.1.3
   ATP + CoA + ddca => PPi + H+ + AMP + Lauroyl-CoA  (cytosol)

14. (3R)-3-Hydroxybutanoyl-[acyl-carrier-protein] hydro-lyase, EC 4.2.1.59
   (R)-3-Hydroxybutanoyl-[acyl-carrier protein] => H2O + But-2-enoyl-[acyl-carrier protein]  (cytosol)

15. Butyryl-[acyl-carrier protein]:malonyl-CoA C-acyltransferase(decarboxylating, oxoacyl- and enoyl-reducing), EC 1.3.1.9
   H+ + NADH + But-2-enoyl-[acyl-carrier protein] => NAD + Butyryl-ACP  (cytosol)
   Genes: JAAITA010000001_1_267 or JAAITA010000004_1_145

16. butyryl-[acyl-carrier protein]:malonyl-[acyl-carrier-protein] C-acyltransferase (decarboxylating), EC 2.3.1.179, 2.3.1.41
   H+ + Butyryl-ACP + Malonyl-acyl-carrierprotein- => CO2 + 3-Oxohexanoyl-[acp] + ACP  (cytosol)
   Genes: JAAITA010000001_1_273 or JAAITA010000001_1_295 or JAAITA010000004_1_145

17. (3R)-3-Hydroxyhexanoyl-[acyl-carrier-protein]:NADP+ oxidoreductase, EC 2.3.1.85, 2.3.1.86
   NADP + D-3-Hydroxyhexanoyl-[acp] <=> H+ + NADPH + 3-Oxohexanoyl-[acp]  (cytosol)
   Genes: JAAITA010000004_1_145

18. 3-hydroxyacyl-[acyl-carrier-protein] dehydratase (n-C4:0), EC 4.2.1.59
   (R)-3-Hydroxyacyl-[acyl-carrier protein] <=> H2O + But-2-enoyl-[acyl-carrier protein]  (cytosol)

19. (3R)-3-Hydroxybutanoyl-[acyl-carrier-protein] hydro-lyase, EC 2.3.1.85, 2.3.1.86
   D-3-Hydroxyhexanoyl-[acp] <=> H2O + (2E)-Hexenoyl-[acp]  (cytosol)
   Genes: JAAITA010000004_1_145

20. Hexanoyl-[acyl-carrier protein]:malonyl-CoA C-acyltransferase(decarboxylating, oxoacyl- and enoyl-reducing), EC 1.3.1.9
   H+ + NADH + (2E)-Hexenoyl-[acp] => NAD + Hexanoyl-ACP  (cytosol)
   Genes: JAAITA010000001_1_267 or JAAITA010000004_1_145

21. hexanoyl-[acyl-carrier protein]:malonyl-[acyl-carrier-protein] C-acyltransferase (decarboxylating), EC 2.3.1.179, 2.3.1.41
   H+ + Hexanoyl-ACP + Malonyl-acyl-carrierprotein- => CO2 + 3-oxooctanoyl-acp + ACP  (cytosol)
   Genes: JAAITA010000001_1_273 or JAAITA010000001_1_295 or JAAITA010000004_1_145

22. (3R)-3-Hydroxyoctanoyl-[acyl-carrier-protein]:NADP+ oxidoreductase, EC 2.3.1.85, 2.3.1.86
   NADP + (R)-3-Hydroxyoctanoyl-[acyl-carrier protein] <=> H+ + NADPH + 3-oxooctanoyl-acp  (cytosol)
   Genes: JAAITA010000004_1_145

23. (3R)-3-Hydroxypalmitoyl-[acyl-carrier-protein] hydro-lyase, EC 2.3.1.85, 2.3.1.86
   R-3-hydroxypalmitoyl-acyl-carrierprotein- <=> H2O + (2E)-Hexadecenoyl-[acp]  (cytosol)
   Genes: JAAITA010000004_1_145

24. Hexadecanoyl-[acyl-carrier protein]:malonyl-CoA C-acyltransferase(decarboxylating, oxoacyl- and enoyl-reducing), EC 1.3.1.9
   H+ + NADH + (2E)-Hexadecenoyl-[acp] => NAD + hexadecanoyl-acp  (cytosol)
   Genes: JAAITA010000001_1_267 or JAAITA010000004_1_145

25. trans hexadecenoyl-[acp] reductase, EC 1.3.1.9
   H+ + NADH + (2E)-Hexadecenoyl-[acp] => NAD + Palmitoyl-ACP  (cytosol)
   Genes: JAAITA010000001_1_267

26. 3-oxoacyl-[acyl-carrier-protein] synthase (n-C18:0), EC 2.3.1.179, 2.3.1.41
   H+ + Malonyl-acyl-carrierprotein- + Palmitoyl-ACP => CO2 + ACP + 3-Oxooctadecanoyl-[acyl-carrier protein]  (cytosol)
   Genes: JAAITA010000001_1_295

27. 3-oxoacyl-[acyl-carrier-protein] reductase (n-C18:0), EC 1.1.1.100
   H+ + NADPH + 3-Oxooctadecanoyl-[acyl-carrier protein] <=> NADP + R-3-Hydroxyoctadecanoyl-acyl-carrierprotein-  (cytosol)

28. 3-hydroxyacyl-[acyl-carrier-protein] dehydratase (n-C18:0), EC 4.2.1.59
   R-3-Hydroxyoctadecanoyl-acyl-carrierprotein- => H2O + trans-octadec-2-enoyl-[acyl-carrier protein]  (cytosol)

29. (3R)-3-Hydroxybutanoyl-[acyl-carrier-protein] hydro-lyase, EC 2.3.1.85, 2.3.1.86
   (R)-3-Hydroxyoctanoyl-[acyl-carrier protein] => H2O + (2E)-Octenoyl-[acp]  (cytosol)
   Genes: JAAITA010000004_1_145

30. Octanoyl-[acyl-carrier protein]:malonyl-CoA C-acyltransferase(decarboxylating, oxoacyl- and enoyl-reducing), EC 1.3.1.9
   H+ + NADH + (2E)-Octenoyl-[acp] => NAD + Octanoyl-ACP  (cytosol)
   Genes: JAAITA010000001_1_267 or JAAITA010000004_1_145

31. Octanoyl-[acyl-carrier protein]:malonyl-[acyl-carrier-protein] C-acyltransferase (decarboxylating), EC 2.3.1.179, 2.3.1.41
   H+ + Octanoyl-ACP + Malonyl-acyl-carrierprotein- => CO2 + 3-oxodecanoyl-acp + ACP  (cytosol)
   Genes: JAAITA010000001_1_273 or JAAITA010000001_1_295 or JAAITA010000004_1_145

32. (3R)-3-Hydroxydecanoyl-[acyl-carrier-protein]:NADP+ oxidoreductase, EC 2.3.1.85, 2.3.1.86
   H+ + NADPH + 3-oxodecanoyl-acp => NADP + (R)-3-Hydroxydecanoyl-[acyl-carrier protein]  (cytosol)
   Genes: JAAITA010000004_1_145

33. (3R)-3-Hydroxybutanoyl-[acyl-carrier-protein] hydro-lyase, EC 2.3.1.85, 2.3.1.86
   (R)-3-Hydroxydecanoyl-[acyl-carrier protein] <=> H2O + (2E)-Decenoyl-[acp]  (cytosol)
   Genes: JAAITA010000004_1_145

34. Decanoyl-[acyl-carrier protein]:malonyl-CoA C-acyltransferase(decarboxylating, oxoacyl- and enoyl-reducing), EC 1.3.1.9
   H+ + NADH + (2E)-Decenoyl-[acp] => NAD + Decanoyl-ACP  (cytosol)
   Genes: JAAITA010000001_1_267 or JAAITA010000004_1_145

35. Decanoyl-[acyl-carrier protein]:malonyl-[acyl-carrier-protein] C-acyltransferase (decarboxylating), EC 2.3.1.179, 2.3.1.41
   H+ + Decanoyl-ACP + Malonyl-acyl-carrierprotein- => CO2 + 3-oxododecanoyl-acp + ACP  (cytosol)
   Genes: JAAITA010000001_1_273 or JAAITA010000001_1_295 or JAAITA010000004_1_145

36. (3R)-3-Hydroxydodecanoyl-[acyl-carrier-protein]:NADP+ oxidoreductase, EC 2.3.1.85, 2.3.1.86
   NADP + D-3-Hydroxydodecanoyl-[acp] <=> H+ + NADPH + 3-oxododecanoyl-acp  (cytosol)
   Genes: JAAITA010000004_1_145

37. fatty-acyl-ACP hydrolase, EC 3.1.2.14
   H2O + Decanoyl-ACP => H+ + ACP + Decanoate  (cytosol)

38. fatty-acid--CoA ligase (decanoate), peroxisomal, EC 6.2.1.2, 6.2.1.3
   ATP + CoA + Decanoate => PPi + H+ + AMP + Decanoyl-CoA  (cytosol)

39. fatty-acyl-ACP hydrolase, EC 3.1.2.14
   H2O + Octanoyl-ACP => H+ + ACP + octanoate  (cytosol)

40. octanoyl-CoA ligase, EC 6.2.1.2, 6.2.1.3
   ATP + CoA + octanoate => PPi + H+ + AMP + Octanoyl-CoA  (cytosol)

41. (3R)-3-Hydroxypalmitoyl-[acyl-carrier-protein] hydro-lyase, EC 2.3.1.85, 2.3.1.86
   HMA <=> H2O + (2E)-Tetradecenoyl-[acp]  (cytosol)
   Genes: JAAITA010000004_1_145

42. Tetradecanoyl-[acyl-carrier protein]:malonyl-CoA C-acyltransferase(decarboxylating, oxoacyl- and enoyl-reducing), EC 1.3.1.9
   H+ + NADH + (2E)-Tetradecenoyl-[acp] => NAD + Myristoyl-ACP  (cytosol)
   Genes: JAAITA010000001_1_267 or JAAITA010000004_1_145

43. Tetradecanoyl-[acyl-carrier protein]:malonyl-[acyl-carrier-protein] C-acyltransferase (decarboxylating), EC 2.3.1.179, 2.3.1.41
   H+ + Myristoyl-ACP + Malonyl-acyl-carrierprotein- => CO2 + 3-oxohexadecanoyl-acp + ACP  (cytosol)
   Genes: JAAITA010000001_1_273 or JAAITA010000001_1_295 or JAAITA010000004_1_145

44. (3R)-3-Hydroxypalmitoyl-[acyl-carrier-protein]:NADP+ oxidoreductase, EC 2.3.1.85, 2.3.1.86
   NADP + R-3-hydroxypalmitoyl-acyl-carrierprotein- <=> H+ + NADPH + 3-oxohexadecanoyl-acp  (cytosol)
   Genes: JAAITA010000004_1_145

45. fatty-acyl-ACP hydrolase, EC 3.1.2.14
   H2O + Myristoyl-ACP => H+ + ACP + Myristic acid  (cytosol)

46. acyl-coenzyme A ligase, EC 6.2.1.2, 6.2.1.3
   ATP + CoA + Myristic acid => PPi + H+ + AMP + Myristoyl-CoA  (cytosol)

47. (3R)-3-Hydroxybutanoyl-[acyl-carrier protein]:NADP+ oxidoreductase, EC 2.3.1.85, 2.3.1.86
   NADP + (R)-3-Hydroxybutanoyl-[acyl-carrier protein] <=> H+ + NADPH + Acetoacetyl-ACP  (cytosol)
   Genes: JAAITA010000004_1_145

48. Acyl-[acyl-carrier-protein]:malonyl-[acyl-carrier-protein] C-acyltransferase (decarboxylating), EC 2.3.1.179, 2.3.1.41
   H+ + Malonyl-acyl-carrierprotein- + Acetyl-ACP => CO2 + Acetoacetyl-ACP + ACP  (cytosol)
   Genes: JAAITA010000001_1_273 or JAAITA010000001_1_295 or JAAITA010000004_1_145

49. 4-methyl-3-oxo-hexanoyl-ACP:NADP+ oxidoreductase, EC 1.1.1.100
   H+ + NADPH + 4-methyl-3-oxo-hexanoyl-ACP <=> NADP + 4-methyl-3-hydroxy-hexanoyl-ACP  (cytosol)

50. 6-methyl-3-oxo-octanoyl-ACP:NADP+ oxidoreductase, EC 1.1.1.100
   H+ + NADPH + 6-methyl-3-oxo-octanoyl-ACP <=> NADP + 6-methyl-3-hydroxy-octanoyl-ACP  (cytosol)

51. 8-methyl-3-oxo-decanoyl-ACP:NADP+ oxidoreductase, EC 1.1.1.100
   H+ + NADPH + 8-methyl-3-oxo-decanoyl-ACP <=> NADP + 8-methyl-3-hydroxy-decanoyl-ACP  (cytosol)

52. 10-methyl-3-oxo-dodecanoyl-ACP:NADP+ oxidoreductase, EC 1.1.1.100
   H+ + NADPH + 10-methyl-3-oxo-dodecanoyl-ACP <=> NADP + 10-methyl-3-hydroxy-dodecanoyl-ACP  (cytosol)

53. 12-methyl-3-oxo-tetra-decanoyl-ACP:NADP+ oxidoreductase, EC 1.1.1.100
   H+ + NADPH + 12-methyl-3-oxo-tetra-decanoyl-ACP <=> NADP + 12-methyl-3-hydroxy-tetra-decanoyl-ACP  (cytosol)

54. 14-methyl-3-oxo-hexa-decanoyl-ACP:NADP+ oxidoreductase, EC 1.1.1.100
   H+ + NADPH + 14-methyl-3-oxo-hexa-decanoyl-ACP <=> NADP + 14-methyl-3-hydroxy-hexa-decanoyl-ACP  (cytosol)

55. 5-methyl-3-oxo-hexanoyl-ACP:NADP+ oxidoreductase, EC 1.1.1.100
   H+ + NADPH + 5-methyl-3-oxo-hexanoyl-ACP <=> NADP + 5-methyl-3-hydroxy-hexanoyl-ACP  (cytosol)

56. 7-methyl-3-oxo-octanoyl-ACP:NADP+ oxidoreductase, EC 1.1.1.100
   H+ + NADPH + 7-methyl-3-oxo-octanoyl-ACP <=> NADP + 7-methyl-3-hydroxy-octanoyl-ACP  (cytosol)

57. 9-methyl-3-oxo-decanoyl-ACP:NADP+ oxidoreductase, EC 1.1.1.100
   H+ + NADPH + 9-methyl-3-oxo-decanoyl-ACP <=> NADP + 9-methyl-3-hydroxy-decanoyl-ACP  (cytosol)

58. 11-methyl-3-oxo-dodecanoyl-ACP:NADP+ oxidoreductase, EC 1.1.1.100
   H+ + NADPH + 11-methyl-3-oxo-dodecanoyl-ACP <=> NADP + 11-methyl-3-hydroxy-dodecanoyl-ACP  (cytosol)

59. 13-methyl-3-oxo-tetra-decanoyl-ACP:NADP+ oxidoreductase, EC 1.1.1.100
   H+ + NADPH + 13-methyl-3-oxo-tetra-decanoyl-ACP <=> NADP + 13-methyl-3-hydroxy-tetra-decanoyl-ACP  (cytosol)

60. 15-methyl-3-oxo-hexa-decanoyl-ACP:NADP+ oxidoreductase, EC 1.1.1.100
   H+ + NADPH + 15-methyl-3-oxo-hexa-decanoyl-ACP <=> NADP + 15-methyl-3-hydroxy-hexa-decanoyl-ACP  (cytosol)

61. 4-methyl-3-oxo-pentanoyl-ACP:NADP+ oxidoreductase, EC 1.1.1.100
   H+ + NADPH + 4-methyl-3-oxo-pentanoyl-ACP <=> NADP + 4-methyl-3-hydroxy-pentanoyl-ACP  (cytosol)

62. 6-methyl-3-oxo-heptanoyl-ACP:NADP+ oxidoreductase, EC 1.1.1.100
   H+ + NADPH + 6-methyl-3-oxo-heptanoyl-ACP <=> NADP + 6-methyl-3-hydroxy-heptanoyl-ACP  (cytosol)

63. 8-methyl-3-oxo-nonanoyl-ACP:NADP+ oxidoreductase, EC 1.1.1.100
   H+ + NADPH + 8-methyl-3-oxo-nonanoyl-ACP <=> NADP + 8-methyl-3-hydroxy-nonanoyl-ACP  (cytosol)

64. 10-methyl-3-oxo-undecanoyl-ACP:NADP+ oxidoreductase, EC 1.1.1.100
   H+ + NADPH + 10-methyl-3-oxo-undecanoyl-ACP <=> NADP + 10-methyl-3-hydroxy-undecanoyl-ACP  (cytosol)

65. 12-methyl-3-oxo-tridecanoyl-ACP:NADP+ oxidoreductase, EC 1.1.1.100
   H+ + NADPH + 12-methyl-3-oxo-tridecanoyl-ACP <=> NADP + 12-methyl-3-hydroxy-tridecanoyl-ACP  (cytosol)

66. 14-methyl-3-oxo-pentadecanoyl-ACP:NADP+ oxidoreductase, EC 1.1.1.100
   H+ + NADPH + 14-methyl-3-oxo-pentadecanoyl-ACP <=> NADP + 14-methyl-3-hydroxy-pentadecanoyl-ACP  (cytosol)

67. 3-Hydroxyoctodecanoyl-ACP:NADP+ oxidoreductase, EC 1.1.1.100
   H+ + NADPH + 3-Oxooctodecanoyl-ACP <=> NADP + 3-Hydroxyoctodecanoyl-ACP  (cytosol)

68. acyl-[acyl-carrier-protein]:NAD+ oxidoreductase, EC 1.3.1.9
   H+ + NADH + trans-2,3-Dehydroacyl-[acyl-carrier protein] => NAD + Acyl-[acyl-carrier protein]  (cytosol)
   Genes: JAAITA010000001_1_267

69. (3R)-3-Hydroxypalmitoyl-[acyl-carrier protein] hydro-lyase, EC 4.2.1.59
   R-3-hydroxypalmitoyl-acyl-carrierprotein- <=> H2O + 2-Hexadecenoyl-[acyl-carrier protein]  (cytosol)

70. rxn07579, EC 1.3.1.9
   H+ + NADH + (2E)-Octadecenoyl-[acp] => NAD + Stearoyl-[acyl-carrier protein]  (cytosol)
   Genes: JAAITA010000001_1_267

71. RXN-9548, EC 3.1.2.14
   H2O + Stearoyl-[acyl-carrier protein] => H+ + ACP + ocdca  (cytosol)

72. acyl-coenzyme A ligase, EC 6.2.1.2, 6.2.1.3
   ATP + CoA + ocdca => PPi + H+ + AMP + strcoa  (cytosol)

73. 3-oxoacyl-[acyl-carrier-protein] synthase (n-C12:1), EC 2.3.1.179, 2.3.1.41
   H+ + Malonyl-acyl-carrierprotein- + cis-dec-3-enoyl-[acyl-carrier protein] => CO2 + ACP + 3-oxo-cis-dodec-5-enoyl-[acyl-carrier protein]  (cytosol)
   Genes: JAAITA010000001_1_295

74. 3-oxoacyl-[acyl-carrier-protein] reductase (n-C12:1), EC 1.1.1.100
   H+ + NADPH + 3-oxo-cis-dodec-5-enoyl-[acyl-carrier protein] <=> NADP + (R)-3-hydroxy-cis-dodec-5-enoyl-[acyl-carrier protein]  (cytosol)

75. 3-hydroxyacyl-[acyl-carrier-protein] dehydratase (n-C12:1), EC 4.2.1.59
   (R)-3-hydroxy-cis-dodec-5-enoyl-[acyl-carrier protein] => H2O + trans-3-cis-5-dodecenoyl-[acyl-carrier protein]  (cytosol)

76. enoyl-[acyl-carrier-protein] reductase (NADH) (n-C12:1), EC 1.3.1.9
   H+ + NADH + trans-3-cis-5-dodecenoyl-[acyl-carrier protein] <=> NAD + cis-dodec-5-enoyl-[acyl-carrier protein]  (cytosol)
   Genes: JAAITA010000001_1_267

77. 3-oxoacyl-[acyl-carrier-protein] synthase (n-C14:1), EC 2.3.1.179, 2.3.1.41
   H+ + Malonyl-acyl-carrierprotein- + cis-dodec-5-enoyl-[acyl-carrier protein] => CO2 + ACP + 3-oxo-cis-myristol-7-eoyl-[acyl-carrier protein]  (cytosol)
   Genes: JAAITA010000001_1_295

78. 3-oxoacyl-[acyl-carrier-protein] reductase (n-C14:1), EC 1.1.1.100
   H+ + NADPH + 3-oxo-cis-myristol-7-eoyl-[acyl-carrier protein] <=> NADP + (R)-3-hydroxy-cis-myristol-7-eoyl-[acyl-carrier protein]  (cytosol)

79. 3-hydroxyacyl-[acyl-carrier-protein] dehydratase (n-C14:1), EC 4.2.1.59
   (R)-3-hydroxy-cis-myristol-7-eoyl-[acyl-carrier protein] => H2O + trans-3-cis-7-myristoleoyl-[acyl-carrier protein]  (cytosol)

80. enoyl-[acyl-carrier-protein] reductase (NADH) (n-C14:1), EC 1.3.1.9
   H+ + NADH + trans-3-cis-7-myristoleoyl-[acyl-carrier protein] <=> NAD + Tetradecenoyl-ACP  (cytosol)
   Genes: JAAITA010000001_1_267

81. 3-oxoacyl-[acyl-carrier-protein] synthase (n-C16:1), EC 2.3.1.179, 2.3.1.41
   H+ + Malonyl-acyl-carrierprotein- + Tetradecenoyl-ACP => CO2 + ACP + 3-oxo-cis-palm-9-eoyl-[acyl-carrier protein]  (cytosol)
   Genes: JAAITA010000001_1_295

82. 3-oxoacyl-[acyl-carrier-protein] reductase (n-C16:1), EC 1.1.1.100
   H+ + NADPH + 3-oxo-cis-palm-9-eoyl-[acyl-carrier protein] <=> NADP + (R)-3-hydroxy-cis-palm-9-eoyl-[acyl-carrier protein]  (cytosol)

83. 3-hydroxyacyl-[acyl-carrier-protein] dehydratase (n-C16:1), EC 4.2.1.59
   (R)-3-hydroxy-cis-palm-9-eoyl-[acyl-carrier protein] => H2O + trans-3-cis-9-palmitoleoyl-[acyl-carrier protein]  (cytosol)

84. enoyl-[acyl-carrier-protein] reductase (NADH) (n-C16:1), EC 1.3.1.9
   H+ + NADH + trans-3-cis-9-palmitoleoyl-[acyl-carrier protein] <=> NAD + Hexadecenoyl-ACP  (cytosol)
   Genes: JAAITA010000001_1_267

85. 3-oxoacyl-[acyl-carrier-protein] synthase (n-C18:1), EC 2.3.1.179, 2.3.1.41
   H+ + Malonyl-acyl-carrierprotein- + Hexadecenoyl-ACP => CO2 + ACP + 3-oxo-cis-vacc-11-enoyl-[acyl-carrier protein]  (cytosol)
   Genes: JAAITA010000001_1_295

86. 3-oxoacyl-[acyl-carrier-protein] reductase (n-C18:1), EC 1.1.1.100
   H+ + NADPH + 3-oxo-cis-vacc-11-enoyl-[acyl-carrier protein] <=> NADP + (R)-3-hydroxy-cis-vacc-11-enoyl-[acyl-carrier protein]  (cytosol)

87. 3-hydroxyacyl-[acyl-carrier-protein] dehydratase (n-C18:1), EC 4.2.1.59
   (R)-3-hydroxy-cis-vacc-11-enoyl-[acyl-carrier protein] => H2O + trans-3-cis-11-vacceoyl-[acyl-carrier protein]  (cytosol)

88. enoyl-[acyl-carrier-protein] reductase (NADH) (n-C18:1), EC 1.3.1.9
   H+ + NADH + trans-3-cis-11-vacceoyl-[acyl-carrier protein] <=> NAD + Octadecenoyl-ACP  (cytosol)
   Genes: JAAITA010000001_1_267

89. fatty-acid-CoA ligase (decanoate transport via vectoral Co-A coupling), EC 6.2.1.2, 6.2.1.3
   ATP [cytosol] + CoA [cytosol] + H+ [extracellular space] + Decanoate [extracellular space] => PPi [cytosol] + 2 H+ [cytosol] + AMP [cytosol] + Decanoyl-CoA [cytosol]

90. fatty-acid-CoA ligase (dodecanoate transport via vectoral Co-A coupling), EC 6.2.1.2, 6.2.1.3
   ATP [cytosol] + CoA [cytosol] + H+ [extracellular space] + ddca [extracellular space] => PPi [cytosol] + 2 H+ [cytosol] + AMP [cytosol] + Lauroyl-CoA [cytosol]

91. fatty-acid-CoA ligase (tetradecanoate transport via vectoral Co-A coupling), EC 6.2.1.2, 6.2.1.3
   ATP [cytosol] + CoA [cytosol] + H+ [extracellular space] + Myristic acid [extracellular space] => PPi [cytosol] + 2 H+ [cytosol] + AMP [cytosol] + Myristoyl-CoA [cytosol]

92. fatty-acid-CoA ligase (tetradecenoate transport via vectoral Co-A coupling), EC 6.2.1.2, 6.2.1.3
   ATP [cytosol] + CoA [cytosol] + H+ [extracellular space] + tetradecenoate [extracellular space] => PPi [cytosol] + H+ [cytosol] + AMP [cytosol] + Tetradecenoyl-CoA [cytosol]

93. fatty-acid-CoA ligase (hexadecanoate transport via vectoral Co-A coupling), EC 6.2.1.2, 6.2.1.3
   ATP [cytosol] + CoA [cytosol] + H+ [extracellular space] + Palmitate [extracellular space] => PPi [cytosol] + 2 H+ [cytosol] + AMP [cytosol] + Palmitoyl-CoA [cytosol]

94. fatty-acid-CoA ligase (hexadecenoate transport via vectoral Co-A coupling), EC 6.2.1.2, 6.2.1.3
   ATP [cytosol] + CoA [cytosol] + H+ [extracellular space] + hexadecenoate [extracellular space] => PPi [cytosol] + H+ [cytosol] + AMP [cytosol] + Hexadecenoyl-CoA [cytosol]

95. fatty-acid-CoA ligase (octadecanoate transport via vectoral Co-A coupling), EC 6.2.1.2, 6.2.1.3
   ATP [cytosol] + CoA [cytosol] + H+ [extracellular space] + ocdca [extracellular space] => PPi [cytosol] + 2 H+ [cytosol] + AMP [cytosol] + strcoa [cytosol]

96. fatty-acid-CoA ligase (octadecenoate transport via vectoral Co-A coupling), EC 6.2.1.2, 6.2.1.3
   ATP [cytosol] + CoA [cytosol] + H+ [extracellular space] + octadecenoate [extracellular space] => PPi [cytosol] + H+ [cytosol] + AMP [cytosol] + Octadecenoyl-CoA [cytosol]

97. fatty-acid-CoA ligase (hexanoate transport via vectoral Co-A coupling), EC 6.2.1.2, 6.2.1.3
   ATP [cytosol] + CoA [cytosol] + H+ [extracellular space] + Hexanoate [extracellular space] => PPi [cytosol] + 2 H+ [cytosol] + AMP [cytosol] + Hexanoyl-CoA [cytosol]

98. fatty-acid-CoA ligase (octanoate transport via vectoral Co-A coupling), EC 6.2.1.2, 6.2.1.3
   ATP [cytosol] + CoA [cytosol] + H+ [extracellular space] + octanoate [extracellular space] => PPi [cytosol] + 2 H+ [cytosol] + AMP [cytosol] + Octanoyl-CoA [cytosol]

99. fatty-acid--CoA ligase (octadecynoate), EC 6.2.1.2, 6.2.1.3
   ATP + CoA + octadecynoate => PPi + AMP + Octadecynoyl-CoA  (cytosol)

100. fatty-acyl-ACP hydrolase, EC 3.1.2.14
   H2O + Octadecanoyl-ACP => H+ + ACP + ocdca  (cytosol)

101. fatty-acid--CoA ligase (Iso-C16:1), EC 6.2.1.2, 6.2.1.3
   ATP + CoA + Fatty acid (Iso-C16:1) <=> PPi + H+ + AMP + Iso-C16:1 CoA  (cytosol)

102. fatty-acid--CoA ligase (anteiso-C17:1), EC 6.2.1.2, 6.2.1.3
   ATP + CoA + Fatty acid (Anteiso-C17:1) <=> PPi + H+ + AMP + Anteiso-C17:1 CoA  (cytosol)

103. fatty-acid--CoA ligase (Iso-C17:1), EC 6.2.1.2, 6.2.1.3
   ATP + CoA + Fatty acid (Iso-C17:1) <=> PPi + H+ + AMP + Iso-C17:1 CoA  (cytosol)

104. fatty-acid--CoA ligase (Iso-C14:0), EC 6.2.1.2, 6.2.1.3
   ATP + CoA + fa1 => PPi + AMP + Iso-C14:0 CoA  (cytosol)

105. fatty-acid--CoA ligase (anteiso-C15:0), EC 6.2.1.2, 6.2.1.3
   ATP + CoA + fa4 => PPi + AMP + Anteiso-C15:0 CoA  (cytosol)

106. fatty-acid--CoA ligase (Iso-C15:0), EC 6.2.1.2, 6.2.1.3
   ATP + CoA + fa3 => PPi + AMP + Iso-C15:0 CoA  (cytosol)

107. fatty-acid--CoA ligase (Iso-C16:0), EC 6.2.1.2, 6.2.1.3
   ATP + CoA + fa6 => PPi + AMP + Iso-C16:0 CoA  (cytosol)

108. fatty-acid--CoA ligase (Iso-C17:0), EC 6.2.1.2, 6.2.1.3
   ATP + CoA + fa11 => PPi + AMP + Iso-C17:0 CoA  (cytosol)

109. acyl coa transferase (c18:1(c9)), EC 6.2.1.2, 6.2.1.3
   ATP + CoA + Oleate => PPi + H+ + AMP + cis-octadec-9-enoyl-coa  (cytosol)

110. b-ketoacyl synthetase (Iso-C14:0), EC 2.3.1.179, 2.3.1.41
   12 H+ + 8 NADPH + 4 Malonyl-acyl-carrierprotein- + Iso-C6:0 ACP => 4 H2O + 4 CO2 + 8 NADP + 4 ACP + Iso-C14:0 ACP  (cytosol)
   Genes: JAAITA010000001_1_295

111. b-ketoacyl synthetase (Iso-C15:0), EC 2.3.1.179, 2.3.1.41
   12 H+ + 8 NADPH + 4 Malonyl-acyl-carrierprotein- + Iso-C7:0 ACP => 4 H2O + 4 CO2 + 8 NADP + 4 ACP + iso-C15:0 ACP  (cytosol)
   Genes: JAAITA010000001_1_295

112. b-ketoacyl synthetase (C15:0), EC 2.3.1.179, 2.3.1.41
   15 H+ + 10 NADPH + 5 Malonyl-acyl-carrierprotein- + Fatty Acid (n-C5:0 ACP) => 5 H2O + 5 CO2 + 10 NADP + 5 ACP + pentadecanoyl-ACP (n-C15:0ACP)  (cytosol)
   Genes: JAAITA010000001_1_295

113. b-ketoacyl synthetase (Iso-C16:0), EC 2.3.1.179, 2.3.1.41
   15 H+ + 10 NADPH + 5 Malonyl-acyl-carrierprotein- + Iso-C6:0 ACP => 5 H2O + 5 CO2 + 10 NADP + 5 ACP + Iso-C16:0 ACP  (cytosol)
   Genes: JAAITA010000001_1_295

114. b-ketoacyl synthetase (C17:0), EC 2.3.1.179, 2.3.1.41
   18 H+ + 12 NADPH + 6 Malonyl-acyl-carrierprotein- + Fatty Acid (n-C5:0 ACP) => 6 H2O + 6 CO2 + 12 NADP + 6 ACP + heptadecanoyl-ACP (n-C17:0ACP)  (cytosol)
   Genes: JAAITA010000001_1_295

Genes: JAAITA010000001_1_267, JAAITA010000004_1_145, JAAITA010000001_1_273, JAAITA010000001_1_295, JAAITA010000001_1_204, JAAITA010000001_1_286

Subsystem: stearate biosynthesis II (bacteria and plants)